iML1515_RBA (SchubertP/DeleteriousGenes): Glyoxylate Metabolism
Organism: Escherichia coli str. K-12 substr. MG1655
7 reactions and 4 genes.

reaction | equation | compartment | EC | gene rule | PMID
GLYCK: Glycerate kinase | ATP + (R)-Glycerate => 3-Phospho-D-glycerate + ADP + H+ + fwd efficiency GLYCK_enzyme | cytosol | 2.7.1.31 | glxK [b0514] | -
DHGLYH: Dehydroglycine Hydratase | Dehydroglycine + H2O + H+ => Glyoxylate + Ammonium | cytosol | - | - | -
GLXCL: Glyoxalate carboligase | 2 Glyoxylate + H+ => 2-Hydroxy-3-oxopropanoate + CO2 + fwd efficiency GLXCL_enzyme | cytosol | 4.1.1.47 | gcl [b0507] | -
GLYCLTDx_iso1: Glycolate dehydrogenase (NAD) (iso1) | Glyoxylate + H+ + NADH => Glycolate + NAD+ + fwd efficiency GLYCLTDx_iso1_enzyme | cytosol | 1.1.1.26, 1.1.1.29, 1.1.1.79 | ghrA [b1033] | -
GLYCLTDx_iso2: Glycolate dehydrogenase (NAD) (iso2) | Glyoxylate + H+ + NADH => Glycolate + NAD+ + fwd efficiency GLYCLTDx_iso2_enzyme | cytosol | 1.1.1.26, 1.1.1.29, 1.1.1.79 | ghrB [b3553] | -
GLYCLTDy_iso1: Glycolate dehydrogenase (NADP) (iso1) | Glyoxylate + H+ + NADPH => Glycolate + NADP+ + fwd efficiency GLYCLTDy_iso1_enzyme | cytosol | 1.1.1.79 | ghrA [b1033] | -
GLYCLTDy_iso2: Glycolate dehydrogenase (NADP) (iso2) | Glyoxylate + H+ + NADPH => Glycolate + NADP+ + fwd efficiency GLYCLTDy_iso2_enzyme | cytosol | 1.1.1.79 | ghrB [b3553] | -

Genes: gcl, glxK, ghrA, ghrB